Alanine and aspartate metabolism in Streptococcus mutans NLML5
Subsystem of AGORA2 Streptococcus mutans NLML5, a genome-scale metabolic model of Streptococcus mutans NLML5, version 2.01. It holds 8 reactions and 9 genes.

1. Alanine Racemase, EC 5.1.1.1
   L-alanine <-> D-alanine  (cytosol)
   Genes: 857128.3.276.peg

2. D-alanine--D-alanine ligase (EC 6.3.2.4)
   2 D-alanine + ATP -> ADP + D-Alanyl-D-alanine + H+ + phosphate  (cytosol)

3. N-Acetyl-L-Aspartate Amidohydrolase, EC 3.5.1.15
   N-acetyl-L-aspartate(2-) + H2O -> Acetate + L-aspartate  (cytosol)
   Genes: SMU70_RS07900

4. Argininosuccinate Synthase, EC 6.3.4.5
   L-aspartate + ATP + L-citrulline -> AMP + N(omega)-(L-Arginino)succinate + H+ + Diphosphate  (cytosol)
   Genes: 857128.3.1072_23.peg

5. Argininosuccinate Lyase, EC 4.3.2.1
   N(omega)-(L-Arginino)succinate <-> L-arginine + Fumarate  (cytosol)
   Genes: 857128.3.1071_26.peg or 857128.3.16_25.peg

6. Asparagine Synthase (Glutamine-Hydrolysing), EC 6.3.5.4
   L-aspartate + ATP + L-glutamine + H2O -> AMP + L-asparagine + L-glutamate + H+ + Diphosphate  (cytosol)

7. L-Asparagine Amidohydrolase / Cyanoamino Acid Metabolism / Nitrogen Metabolism Ec:3.5.1.1 Ec:3.5.1.38
   L-asparagine + H2O -> L-aspartate + Ammonium  (cytosol)
   Genes: 857128.3.273_15.peg

8. Aspartate Transaminase, EC 2.6.1.1
   2-Oxoglutarate + L-aspartate <-> L-glutamate + Oxaloacetate  (cytosol)
   Genes: 857128.3.114.peg or 857128.3.1463.peg or 857128.3.322.peg